Cholesterol metabolism in Arcobacter butzleri 7h1h
Subsystem of AGORA2 Arcobacter butzleri 7h1h, a genome-scale metabolic model of Arcobacter butzleri 7h1h, version 2.01. It holds 4 reactions and 3 genes.

reaction | equation | compartment | EC | gene rule | PMID
Dimethylallyltranstransferase | Dimethylallyl diphosphate + Isopentenyl diphosphate -> Geranyl diphosphate + Diphosphate | cytosol | 2.5.1.1 | unknown gene and A7H1H_RS02140 and unknown genes | -
Geranyltranstransferase | Geranyl diphosphate + Isopentenyl diphosphate -> Farnesyl diphosphate + Diphosphate | cytosol | 2.5.1.10 | (A7H1H_RS02140 and unknown genes or A7H1H_RS02140 | -
Farnesyltranstransferase (Trans, Trans, Cis-Geranylgeranyl Diphosphate-Generating) | Farnesyl diphosphate + Isopentenyl diphosphate -> Diphosphate + trans,trans,cis-Geranylgeranyl diphosphate | cytosol | 2.5.1.- | A7H1H_RS10465 | -
Squalene epoxidase (nad[c]) | H+ + NADH + O2 + squalene -> (S)-2,3-epoxysqualene + H2O + NAD+ | cytosol | - | WP_004509807.1 | -

Genes: A7H1H_RS02140, A7H1H_RS10465, WP_004509807.1